One subsystem of SRR9274739.asm1 (Gibbons-Lab/2021_microbiome_course_data), a genome-scale metabolic model of an organism or community that the file does not name: 4 reactions and 5 genes.
The model file names no subsystems; reactions are grouped by the subsystem or pathway that their identifiers have in BiGG, VMH, KEGG or MetaCyc, so a group may be only a fragment of its pathway.

1. Selenate adenylyltransferase, EC 2.7.7.4
   ATP + H+ + Selenate → Adenylylselenate + Diphosphate  (cytosol)
   Genes: k141_33_42 or (k141_33_43 and k141_33_44)

2. Adenylyl-selenate kinase, EC 2.7.1.25
   Adenylylselenate + ATP → 3'-Phosphoadenylylselenate + ADP + H+  (cytosol)
   Genes: k141_33_42 or (k141_33_43 and k141_33_44)

3. O3-Acetyl-L-serine acetate-lyase (adding hydrogen sulfide), cytosol, EC 2.5.1.47
   O-Acetyl-L-serine + Selenide → Acetate + Selenocysteine  (cytosol)
   Genes: k141_33_55

4. Selenocysteine lyase (nadph)
   NADPH + Selenocysteine → L-Alanine + NADP+ + Selenide  (cytosol)
   Genes: k141_51_17

Subsystem: Selenoamino acid metabolism